A KEGG organism pathway
Organism: Streptomyces sp. CB09001
The steps and any description are KEGG's general ones. This genome's genes are matched to them by orthology.
Only part of this genome's gene assignments is listed here.

Reactions:
- Apo-[acyl-carrier protein] => Acyl-carrier protein. CoA + Apo-[acyl-carrier protein] <=> Adenosine 3',5'-bisphosphate + Acyl-carrier protein (R01625, EC 2.7.8.7). Catalysed by enterobactin synthetase component D / holo-[acyl-carrier protein] synthase: C4J65_30375.

The pathway described above: Mycolic acid biosynthesis - Streptomyces sp. CB09001
KEGG pathway stcb00074
Class: Metabolism > Lipid metabolism
